L-arginine biosynthesis III (via N-acetyl-L-citrulline) in an organism or community that the file does not name
Subsystem of EL (cumbof/muODE), a genome-scale metabolic model of an organism or community that the file does not name. It holds 8 reactions and 9 genes.

reaction | equation | compartment | EC | gene rule | PMID
rxn00414_c0: hydrogen-carbonate:L-glutamine amido-ligase (ADP-forming, carbamate-phosphorylating) | H2O + 2 ATP + L-Glutamine + H2CO3 → 2 H+ + 2 ADP + Phosphate + Carbamoylphosphate + L-Glutamate | cytosol | 6.3.5.5 | CP001726_1_1666 and CP001726_1_1667 | -
rxn00192_c0: Acetyl-CoA:L-glutamate N-acetyltransferase | Acetyl-CoA + L-Glutamate → H+ + CoA + N-Acetyl-L-glutamate | cytosol | 2.3.1.1 | CP001726_1_2334 or CP001726_1_2339 or CP001726_1_32 | -
rxn01917_c0: ATP:N-acetyl-L-glutamate 5-phosphotransferase | ATP + N-Acetyl-L-glutamate ⇌ ADP + n-acetylglutamyl-phosphate | cytosol | 2.7.2.8 | CP001726_1_2338 | -
rxn02465_c0: N-acetyl-L-glutamate-5-semialdehyde:NADP+ 5-oxidoreductase (phosphrylating) | Phosphate + NADP + 2-Acetamido-5-oxopentanoate ⇌ H+ + NADPH + n-acetylglutamyl-phosphate | cytosol | 1.2.1.38 | CP001726_1_2340 | -
rxn01637_c0: N2-Acetyl-L-ornithine:2-oxoglutarate aminotransferase | 2-Oxoglutarate + N-Acetylornithine ⇌ L-Glutamate + 2-Acetamido-5-oxopentanoate | cytosol | 2.6.1.11 | CP001726_1_2337 | -
rxn01434_c0: L-Citrulline:L-aspartate ligase (AMP-forming) | ATP + L-Aspartate + Citrulline → 2 H+ + AMP + PPi + L-Argininosuccinate | cytosol | 6.3.4.5 | CP001726_1_2335 | -
rxn00802_c0: 2-(Nomega-L-arginino)succinate arginine-lyase (fumarate-forming) | L-Argininosuccinate ⇌ Fumarate + L-Arginine | cytosol | 4.3.2.1 | CP001726_1_2334 | -
rxn07456_c0: rxn07456 | NH3 + 2 ATP + H2CO3 → 2 H+ + 2 ADP + Phosphate + Carbamoylphosphate | cytosol | 6.3.5.5 | CP001726_1_1666 and CP001726_1_1667 | -